Citric Acid Cycle in an organism or community that the file does not name
Subsystem of SRR9205572.asm1 (Gibbons-Lab/2021_microbiome_course_data), a genome-scale metabolic model of an organism or community that the file does not name. It holds 16 reactions and 21 genes.
The model file names no subsystems; reactions are grouped by the subsystem or pathway that their identifiers have in BiGG, VMH, KEGG or MetaCyc, so a group may be only a fragment of its pathway.

- CoA + S Succinyldihydrolipoamide -> Dihydrolipoamide + Succinyl-CoA in the cytosol. Oxoglutarate dehydrogenase (dihydrolipoamide S-succinyltransferase) (EC 2.3.1.61), encoded by k141_57_52.
- ATP + CoA + Succinate <-> ADP + Phosphate + Succinyl-CoA in the cytosol. Succinyl-CoA synthetase (ADP-forming) (EC 6.2.1.5), encoded by k141_60_265 or (k141_39_185 and k141_39_186).
- FADH2 + Fumarate -> FAD + Succinate in the cytosol. FRD (EC 1.3.5.1), encoded by k141_60_271.
- Fumarate + Menaquinol 8 -> Menaquinone 8 + Succinate in the cytosol. Fumarate reductase, encoded by k141_60_271.
- 2-Demethylmenaquinol 8 + Fumarate -> 2-Demethylmenaquinone 8 + Succinate in the cytosol. Fumarate reductase (EC 1.3.99.1), encoded by k141_60_271.
- Fumarate + H2O <-> L-Malate in the cytosol. Fumarase (EC 4.2.1.2), encoded by k141_101_20 or k141_123_11.
- L-Malate + NAD+ <-> H+ + NADH + Oxaloacetate in the cytosol. Malate dehydrogenase (EC 1.1.1.299, 1.1.1.37), encoded by k141_70_67.
- Acetyl-CoA + H2O + Oxaloacetate -> Citrate + CoA + H+ in the cytosol. Citrate synthase (EC 2.3.3.1, 2.3.3.16, 2.3.3.3), encoded by k141_103_88.
- Citrate <-> Isocitrate in the cytosol. Aconitate hydratase (EC 4.2.1.3), encoded by k141_103_86 or (k141_87_26 and k141_87_27).
- Cis-Aconitate + H2O <-> Isocitrate in the cytosol. Aconitase (half-reaction B, Isocitrate hydro-lyase) (EC 4.2.1.3), encoded by k141_103_86.
- Isocitrate + NADP+ <-> 2-Oxoglutarate + CO2 + NADPH in the cytosol. Isocitrate dehydrogenase (NADP) (EC 1.1.1.42), encoded by k141_103_87.
- 2-Oxoglutarate + CoA + NAD+ -> CO2 + NADH + Succinyl-CoA in the cytosol. 2-Oxogluterate dehydrogenase (EC 1.2.1.52, 1.2.4.2, 1.8.1.4, 2.3.1.61), encoded by k141_60_269 or k141_90_6 or (k141_57_50 and k141_57_52) or (k141_57_52 and k141_60_269).
- 2-Oxoglutarate + CoA + 2 Oxidized ferredoxin -> CO2 + 2 Reduced ferredoxin + H+ + Succinyl-CoA in the cytosol. MNXR84838, encoded by k141_58_26 and k141_58_27.
- 2-Oxoglutarate + H+ -> CO2 + Succinic semialdehyde in the cytosol. 2 oxoglutarate decarboxylase (EC 4.1.1.71), encoded by k141_119_120 or k141_44_20.
- Citrate <-> Cis-Aconitate + H2O in the cytosol. Aconitase (half-reaction A, Citrate hydro-lyase) (EC 4.2.1.3), encoded by k141_103_86.
- FADH2 + Fumarate -> FAD + Succinate in the cytosol. Succinate dehydrogenase (EC 1.3.5.1), encoded by k141_60_271 or k141_60_399.